AGORA2 Klebsiella pneumoniae subsp pneumoniae DSM 30104: Pyrimidine synthesis
Organism: Klebsiella pneumoniae subsp pneumoniae DSM 30104
23 reactions and 36 genes.
Reactions are grouped by the subsystem they have in other AGORA2 strains.

- 2 ATP + L-glutamine + H2O + Bicarbonate => 2 ADP + Carbamoyl phosphate + L-glutamate + 2 H+ + phosphate in the cytoplasm. Carbamoyl-Phosphate Synthase (Glutamine-Hydrolysing) (EC 6.3.5.5), encoded by UUU_RS11915 and UUU_RS11920.
- L-aspartate + Carbamoyl phosphate => N-Carbamoyl-L-aspartate + H+ + phosphate in the cytoplasm. aspartate carbamoyltransferase (EC 2.1.3.2), encoded by UUU_RS12550 or WP_002886928.1 or UUU_RS12555.
- (S)-dihydroorotate + H2O <=> N-Carbamoyl-L-aspartate + H+ in the cytoplasm. Dihydroorotase (EC 3.5.2.3), encoded by WP_000803506.1 or UUU_RS09125 or UUU_RS00465 or WP_004146771.1 or WP_004176586.1 or UUU_RS09870 or WP_004151697.1.
- ATP + L-glutamine + H2O + UTP => ADP + CTP + L-glutamate + 2 H+ + phosphate in the cytoplasm. CTP Synthase (Glutamine) (EC 6.3.4.2), encoded by UUU_RS0117800 or UUU_RS04020 or UUU_RS02855 or WP_004144895.1.
- (S)-dihydroorotate + Ubiquinone-8 => Orotate + Ubiquinol-8 in the cytoplasm. dihydoorotic acid dehydrogenase (quinone8) (EC 1.3.5.2), encoded by UUU_RS09355.
- Orotate + 5-Phospho-alpha-D-ribose 1-diphosphate => Orotidine 5-phosphate + Diphosphate in the cytoplasm. Orotidine-5-phosphate pyrophosphate phosphoribosyltransferase (EC 2.4.2.10), encoded by WP_004173904.1 or UUU_RS0125370 or WP_002913213.1 or UUU_RS05130.
- H+ + Orotidine 5-phosphate => CO2 + UMP in the cytoplasm. Orotidine-5-Phosphate Decarboxylase (EC 4.1.1.23), encoded by UUU_RS0118120 or WP_004151907.1.
- (S)-dihydroorotate + Menaquinone 8 => Menaquinol 8 + Orotate in the cytoplasm. dihydroorotic acid (menaquinone-8) (EC 1.3.5.2), encoded by UUU_RS09355.
- ATP + Uridine => ADP + H+ + UMP in the cytoplasm. Uridine Kinase (ATP:Uridine) (EC 2.7.1.213, 2.7.1.48), encoded by UUU_RS0121180 or WP_002912442.1 or WP_004149586.1 or UUU_RS03930.
- Cytidine + dCTP => CMP + dCDP + H+ in the cytoplasm. cytidine kinase (dCTP:Cytidine) (EC 2.7.1.48), encoded by UUU_RS0121180 or UUU_RS03930 or WP_004149586.1.
- Cytidine + dUTP => CMP + dUDP + H+ in the cytoplasm. cytidine kinase (dUTP:Cytidine) (EC 2.7.1.48), encoded by UUU_RS0121180 or WP_004149586.1 or UUU_RS03930.
- Cytidine + dATP => CMP + dADP + H+ in the cytoplasm. cytidine kinase (dATP:Cytidine) (EC 2.7.1.48), encoded by UUU_RS0121180 or WP_004149586.1 or UUU_RS03930.
- Cytidine + dGTP => CMP + dGDP + H+ in the cytoplasm. cytidine kinase (dGTP:Cytidine) (EC 2.7.1.48), encoded by UUU_RS0121180 or WP_004149586.1 or UUU_RS03930.
- Cytidine + dTTP => CMP + dTDP + H+ in the cytoplasm. cytidine kinase (dTTP:Cytidine) (EC 2.7.1.48), encoded by UUU_RS0121180 or UUU_RS03930 or WP_004149586.1.
- GTP + Uridine => GDP + H+ + UMP in the cytoplasm. uridine kinase (GTP:Uridine) (EC 2.7.1.48), encoded by UUU_RS0121180 or WP_002912442.1 or WP_004149586.1 or UUU_RS03930.
- ITP(3-) + Uridine => H+ + IDP(3-) + UMP in the cytoplasm. uridine kinase (ITP:Uridine) (EC 2.7.1.48), encoded by UUU_RS0121180 or WP_002912442.1 or WP_004149586.1 or UUU_RS03930.
- Uridine + UTP => H+ + UDP + UMP in the cytoplasm. uridine kinase (UTP:Uridine) (EC 2.7.1.48), encoded by UUU_RS0121180 or WP_004149586.1 or UUU_RS03930.
- dCTP + Uridine => dCDP + H+ + UMP in the cytoplasm. uridine kinase (dCTP:Uridine) (EC 2.7.1.48), encoded by UUU_RS0121180 or WP_004149586.1 or UUU_RS03930.
- dUTP + Uridine => dUDP + H+ + UMP in the cytoplasm. uridine kinase (dUTP:Uridine) (EC 2.7.1.48), encoded by UUU_RS0121180 or WP_004149586.1 or UUU_RS03930.
- dATP + Uridine => dADP + H+ + UMP in the cytoplasm. uridine kinase (dATP:Uridine) (EC 2.7.1.48), encoded by UUU_RS0121180 or WP_004149586.1 or UUU_RS03930.
- dGTP + Uridine => dGDP + H+ + UMP in the cytoplasm. uridine kinase (dGTP:Uridine) (EC 2.7.1.48), encoded by UUU_RS0121180 or WP_004149586.1 or UUU_RS03930.
- dTTP + Uridine => dTDP + H+ + UMP in the cytoplasm. uridine kinase (dTTP:Uridine) (EC 2.7.1.48), encoded by UUU_RS0121180 or WP_004149586.1 or UUU_RS03930.
- alpha-D-Ribose 5-phosphate + uracil <=> H2O + Pseudouridine 5-phosphate in the cytoplasm. yUMP synthetase (EC 4.2.1.70), encoded by (UUU_RS02870 and UUU_RS0121655) or (UUU_RS0121385 and UUU_RS09095 and UUU_RS04480 and UUU_RS0117545 and (UUU_RS0114685 or UUU_RS0120440) and UUU_RS0118080).